One subsystem of Rhodosporidium toruloides-GEM_v1.3.0 (SysBioChalmers/MESBcourse), a genome-scale metabolic model of Rhodotorula toruloides NP11: 21 reactions and 6 genes.
The model file names no subsystems; reactions are grouped by the subsystem or pathway that their identifiers have in BiGG, VMH, KEGG or MetaCyc, so a group may be only a fragment of its pathway.

1. inositol-1,4,5-triphosphate 6-kinase, nucleus, EC 2.7.1.151
   1D-myo-inositol 1,4,5-trisphosphate + ATP + H+ => 1D-myo-inositol 1,4,5,6-tetrakisphosphate + ADP  (nucleus)
   Genes: RHTO_06284
   Rhea 17717; KEGG R05800; MetaNetX MNXR109847
   Note: Included by getModelFromHomology

2. inositol-1,4,5,6- tetrakisphosphate 3-kinase, nucleus, EC 2.7.1.151
   1D-myo-inositol 1,4,5,6-tetrakisphosphate + ATP + H+ => ADP + myo-inositol 1,3,4,5,6-pentakisphosphate  (nucleus)
   Genes: RHTO_06284
   Rhea 11856; KEGG R05801; MetaNetX MNXR109848
   Note: Included by getModelFromHomology

3. inositol-1,4,5-trisphosphate 3-kinase, nucleus, EC 2.7.1.151
   1D-myo-inositol 1,4,5-trisphosphate + ATP + H+ => 1D-myo-inositol 1,3,4,5-tetrakisphosphate + ADP  (nucleus)
   Genes: RHTO_06284
   Rhea 11020; KEGG R03433; MetaNetX MNXR108166
   Note: Included by getModelFromHomology

4. inositol-1,3,4,5-triphosphate 6-kinase, nucleus, EC 2.7.1.151
   1D-myo-inositol 1,3,4,5-tetrakisphosphate + ATP + H+ => ADP + myo-inositol 1,3,4,5,6-pentakisphosphate  (nucleus)
   Genes: RHTO_06284
   KEGG R10953; MetaNetX MNXR114260
   Note: Included by getModelFromHomology

5. serine palmitotransferase, EC 2.3.1.50
   L-serine + palmitoyl-CoA => 3-ketosphinganine + carbon dioxide + coenzyme A  (endoplasmic reticulum)
   Genes: RHTO_01432 and RHTO_06834
   Rhea 14761; KEGG R01281; MetaNetX MNXR104347;MNXR124940
   Note: Included by getModelFromHomology

6. L-aspartate transport
   H+ [vacuole] + L-asparagine [vacuole] => H+ [cytoplasm] + L-asparagine [cytoplasm]
   Genes: RHTO_03777
   Note: Included by getModelFromHomology

7. L-aspartate transport
   H+ [vacuole] + L-asparagine [vacuole] => H+ [cytoplasm] + L-asparagine [cytoplasm]
   Genes: RHTO_04969
   Note: Included by getModelFromHomology

8. L-glutamine transport
   H+ [vacuole] + L-glutamine [vacuole] => H+ [cytoplasm] + L-glutamine [cytoplasm]
   Genes: RHTO_03777
   Note: Included by getModelFromHomology

9. L-glutamine transport
   H+ [vacuole] + L-glutamine [vacuole] => H+ [cytoplasm] + L-glutamine [cytoplasm]
   Genes: RHTO_04969
   Note: Included by getModelFromHomology

10. L-isoleucine transport
   L-isoleucine [vacuole] => L-isoleucine [cytoplasm]
   Genes: RHTO_06993
   Note: Included by getModelFromHomology

11. L-isoleucine transport (reversible)
   L-isoleucine [cytoplasm] => L-isoleucine [vacuole]
   Genes: RHTO_06993
   Note: Included by getModelFromHomology

12. L-isoleucine transport
   H+ [vacuole] + L-isoleucine [vacuole] => H+ [cytoplasm] + L-isoleucine [cytoplasm]
   Genes: RHTO_03777
   Note: Included by getModelFromHomology

13. L-isoleucine transport
   H+ [vacuole] + L-isoleucine [vacuole] => H+ [cytoplasm] + L-isoleucine [cytoplasm]
   Genes: RHTO_04969
   Note: Included by getModelFromHomology

14. L-leucine transport, vacuoluar
   L-leucine [vacuole] => L-leucine [cytoplasm]
   Genes: RHTO_06993
   Note: Included by getModelFromHomology

15. L-leucine transport, vacuoluar (reversible)
   L-leucine [cytoplasm] => L-leucine [vacuole]
   Genes: RHTO_06993
   Note: Included by getModelFromHomology

16. L-leucine transport, vacuoluar
   H+ [vacuole] + L-leucine [vacuole] => H+ [cytoplasm] + L-leucine [cytoplasm]
   Genes: RHTO_03777
   Note: Included by getModelFromHomology

17. L-leucine transport, vacuoluar
   H+ [vacuole] + L-leucine [vacuole] => H+ [cytoplasm] + L-leucine [cytoplasm]
   Genes: RHTO_04969
   Note: Included by getModelFromHomology

18. L-tyrosine transport
   L-tyrosine [vacuole] => L-tyrosine [cytoplasm]
   Genes: RHTO_06993
   Note: Included by getModelFromHomology

19. L-tyrosine transport (reversible)
   L-tyrosine [cytoplasm] => L-tyrosine [vacuole]
   Genes: RHTO_06993
   Note: Included by getModelFromHomology

20. L-tyrosine transport
   H+ [vacuole] + L-tyrosine [vacuole] => H+ [cytoplasm] + L-tyrosine [cytoplasm]
   Genes: RHTO_03777
   Note: Included by getModelFromHomology

21. L-tyrosine transport
   H+ [vacuole] + L-tyrosine [vacuole] => H+ [cytoplasm] + L-tyrosine [cytoplasm]
   Genes: RHTO_04969
   Note: Included by getModelFromHomology

Subsystem: Autophagy - yeast